ecModel (SysBioChalmers/EnzymeConstrained_humanModels): Estrogen metabolism (part 2 of 4)
Organism: Homo sapiens
878 reactions and 34 genes.

232. (No5)
   2.0276e-07 prot_P09488 [extracellular] + pmet_HMR_2110 [cytosol] -> 2-hydroxy-17beta-estradiol-1-S-glutathione [cytosol]
   Genes: GSTM1

233. (No6)
   2.0276e-07 prot_P21266 [extracellular] + pmet_HMR_2110 [cytosol] -> 2-hydroxy-17beta-estradiol-1-S-glutathione [cytosol]
   Genes: GSTM3

234. (No7)
   2.0276e-07 prot_O14880 [extracellular] + pmet_HMR_2110 [cytosol] -> 2-hydroxy-17beta-estradiol-1-S-glutathione [cytosol]
   Genes: MGST3

235. (No8)
   2.0276e-07 prot_P78417 [extracellular] + pmet_HMR_2110 [cytosol] -> 2-hydroxy-17beta-estradiol-1-S-glutathione [cytosol]
   Genes: GSTO1

236. (No9)
   2.0276e-07 prot_Q03013 [extracellular] + pmet_HMR_2110 [cytosol] -> 2-hydroxy-17beta-estradiol-1-S-glutathione [cytosol]
   Genes: GSTM4

237. (No10)
   2.0276e-07 prot_O15217 [extracellular] + pmet_HMR_2110 [cytosol] -> 2-hydroxy-17beta-estradiol-1-S-glutathione [cytosol]
   Genes: GSTA4

238. (No11)
   2.0276e-07 prot_Q9Y2Q3 [extracellular] + pmet_HMR_2110 [cytosol] -> 2-hydroxy-17beta-estradiol-1-S-glutathione [cytosol]
   Genes: GSTK1

239. (No12)
   2.0276e-07 prot_P28161 [extracellular] + pmet_HMR_2110 [cytosol] -> 2-hydroxy-17beta-estradiol-1-S-glutathione [cytosol]
   Genes: GSTM2

240. (No13)
   2.0276e-07 prot_P08263 [extracellular] + pmet_HMR_2110 [cytosol] -> 2-hydroxy-17beta-estradiol-1-S-glutathione [cytosol]
   Genes: GSTA1

241. (No14)
   2.0276e-07 prot_P09210 [extracellular] + pmet_HMR_2110 [cytosol] -> 2-hydroxy-17beta-estradiol-1-S-glutathione [cytosol]
   Genes: GSTA2

242. (reversible) (No2)
   2.8935e-08 prot_Q9H4Y5 [extracellular] + pmet_HMR_2106_REV [cytosol] -> 17beta-estradiol-2,3-quinone [cytosol] + GSH [cytosol]
   Genes: GSTO2

243. (reversible) (No3)
   2.8935e-08 prot_Q99735 [extracellular] + pmet_HMR_2106_REV [cytosol] -> 17beta-estradiol-2,3-quinone [cytosol] + GSH [cytosol]
   Genes: MGST2

244. (reversible) (No4)
   2.8935e-08 prot_O43708 [extracellular] + pmet_HMR_2106_REV [cytosol] -> 17beta-estradiol-2,3-quinone [cytosol] + GSH [cytosol]
   Genes: GSTZ1

245. (reversible) (No5)
   2.8935e-08 prot_P09488 [extracellular] + pmet_HMR_2106_REV [cytosol] -> 17beta-estradiol-2,3-quinone [cytosol] + GSH [cytosol]
   Genes: GSTM1

246. (reversible) (No6)
   2.8935e-08 prot_P21266 [extracellular] + pmet_HMR_2106_REV [cytosol] -> 17beta-estradiol-2,3-quinone [cytosol] + GSH [cytosol]
   Genes: GSTM3

247. (reversible) (No7)
   2.8935e-08 prot_O14880 [extracellular] + pmet_HMR_2106_REV [cytosol] -> 17beta-estradiol-2,3-quinone [cytosol] + GSH [cytosol]
   Genes: MGST3

248. (reversible) (No8)
   2.8935e-08 prot_P78417 [extracellular] + pmet_HMR_2106_REV [cytosol] -> 17beta-estradiol-2,3-quinone [cytosol] + GSH [cytosol]
   Genes: GSTO1

249. (reversible) (No9)
   2.8935e-08 prot_Q03013 [extracellular] + pmet_HMR_2106_REV [cytosol] -> 17beta-estradiol-2,3-quinone [cytosol] + GSH [cytosol]
   Genes: GSTM4

250. (reversible) (No10)
   2.8935e-08 prot_O15217 [extracellular] + pmet_HMR_2106_REV [cytosol] -> 17beta-estradiol-2,3-quinone [cytosol] + GSH [cytosol]
   Genes: GSTA4

251. (reversible) (No11)
   2.8935e-08 prot_Q9Y2Q3 [extracellular] + pmet_HMR_2106_REV [cytosol] -> 17beta-estradiol-2,3-quinone [cytosol] + GSH [cytosol]
   Genes: GSTK1

252. (reversible) (No12)
   2.8935e-08 prot_P28161 [extracellular] + pmet_HMR_2106_REV [cytosol] -> 17beta-estradiol-2,3-quinone [cytosol] + GSH [cytosol]
   Genes: GSTM2

253. (reversible) (No13)
   2.8935e-08 prot_P08263 [extracellular] + pmet_HMR_2106_REV [cytosol] -> 17beta-estradiol-2,3-quinone [cytosol] + GSH [cytosol]
   Genes: GSTA1

254. (reversible) (No14)
   2.8935e-08 prot_P09210 [extracellular] + pmet_HMR_2106_REV [cytosol] -> 17beta-estradiol-2,3-quinone [cytosol] + GSH [cytosol]
   Genes: GSTA2

255. (No2)
   2.0276e-07 prot_Q9H4Y5 [extracellular] + pmet_HMR_2106 [cytosol] -> 2-hydroxy-17beta-estradiol-4-S-glutathione [cytosol]
   Genes: GSTO2

256. (No3)
   2.0276e-07 prot_Q99735 [extracellular] + pmet_HMR_2106 [cytosol] -> 2-hydroxy-17beta-estradiol-4-S-glutathione [cytosol]
   Genes: MGST2

257. (No4)
   2.0276e-07 prot_O43708 [extracellular] + pmet_HMR_2106 [cytosol] -> 2-hydroxy-17beta-estradiol-4-S-glutathione [cytosol]
   Genes: GSTZ1

258. (No5)
   2.0276e-07 prot_P09488 [extracellular] + pmet_HMR_2106 [cytosol] -> 2-hydroxy-17beta-estradiol-4-S-glutathione [cytosol]
   Genes: GSTM1

259. (No6)
   2.0276e-07 prot_P21266 [extracellular] + pmet_HMR_2106 [cytosol] -> 2-hydroxy-17beta-estradiol-4-S-glutathione [cytosol]
   Genes: GSTM3

260. (No7)
   2.0276e-07 prot_O14880 [extracellular] + pmet_HMR_2106 [cytosol] -> 2-hydroxy-17beta-estradiol-4-S-glutathione [cytosol]
   Genes: MGST3

261. (No8)
   2.0276e-07 prot_P78417 [extracellular] + pmet_HMR_2106 [cytosol] -> 2-hydroxy-17beta-estradiol-4-S-glutathione [cytosol]
   Genes: GSTO1

262. (No9)
   2.0276e-07 prot_Q03013 [extracellular] + pmet_HMR_2106 [cytosol] -> 2-hydroxy-17beta-estradiol-4-S-glutathione [cytosol]
   Genes: GSTM4

263. (No10)
   2.0276e-07 prot_O15217 [extracellular] + pmet_HMR_2106 [cytosol] -> 2-hydroxy-17beta-estradiol-4-S-glutathione [cytosol]
   Genes: GSTA4

264. (No11)
   2.0276e-07 prot_Q9Y2Q3 [extracellular] + pmet_HMR_2106 [cytosol] -> 2-hydroxy-17beta-estradiol-4-S-glutathione [cytosol]
   Genes: GSTK1

265. (No12)
   2.0276e-07 prot_P28161 [extracellular] + pmet_HMR_2106 [cytosol] -> 2-hydroxy-17beta-estradiol-4-S-glutathione [cytosol]
   Genes: GSTM2

266. (No13)
   2.0276e-07 prot_P08263 [extracellular] + pmet_HMR_2106 [cytosol] -> 2-hydroxy-17beta-estradiol-4-S-glutathione [cytosol]
   Genes: GSTA1

267. (No14)
   2.0276e-07 prot_P09210 [extracellular] + pmet_HMR_2106 [cytosol] -> 2-hydroxy-17beta-estradiol-4-S-glutathione [cytosol]
   Genes: GSTA2

268. (reversible) (No2)
   2.8935e-08 prot_Q9H4Y5 [extracellular] + pmet_HMR_2095_REV [cytosol] -> 17beta-estradiol-3,4-quinone [cytosol] + GSH [cytosol]
   Genes: GSTO2

269. (reversible) (No3)
   2.8935e-08 prot_Q99735 [extracellular] + pmet_HMR_2095_REV [cytosol] -> 17beta-estradiol-3,4-quinone [cytosol] + GSH [cytosol]
   Genes: MGST2

270. (reversible) (No4)
   2.8935e-08 prot_O43708 [extracellular] + pmet_HMR_2095_REV [cytosol] -> 17beta-estradiol-3,4-quinone [cytosol] + GSH [cytosol]
   Genes: GSTZ1

271. (reversible) (No5)
   2.8935e-08 prot_P09488 [extracellular] + pmet_HMR_2095_REV [cytosol] -> 17beta-estradiol-3,4-quinone [cytosol] + GSH [cytosol]
   Genes: GSTM1

272. (reversible) (No6)
   2.8935e-08 prot_P21266 [extracellular] + pmet_HMR_2095_REV [cytosol] -> 17beta-estradiol-3,4-quinone [cytosol] + GSH [cytosol]
   Genes: GSTM3

273. (reversible) (No7)
   2.8935e-08 prot_O14880 [extracellular] + pmet_HMR_2095_REV [cytosol] -> 17beta-estradiol-3,4-quinone [cytosol] + GSH [cytosol]
   Genes: MGST3

274. (reversible) (No8)
   2.8935e-08 prot_P78417 [extracellular] + pmet_HMR_2095_REV [cytosol] -> 17beta-estradiol-3,4-quinone [cytosol] + GSH [cytosol]
   Genes: GSTO1

275. (reversible) (No9)
   2.8935e-08 prot_Q03013 [extracellular] + pmet_HMR_2095_REV [cytosol] -> 17beta-estradiol-3,4-quinone [cytosol] + GSH [cytosol]
   Genes: GSTM4

276. (reversible) (No10)
   2.8935e-08 prot_O15217 [extracellular] + pmet_HMR_2095_REV [cytosol] -> 17beta-estradiol-3,4-quinone [cytosol] + GSH [cytosol]
   Genes: GSTA4

277. (reversible) (No11)
   2.8935e-08 prot_Q9Y2Q3 [extracellular] + pmet_HMR_2095_REV [cytosol] -> 17beta-estradiol-3,4-quinone [cytosol] + GSH [cytosol]
   Genes: GSTK1

278. (reversible) (No12)
   2.8935e-08 prot_P28161 [extracellular] + pmet_HMR_2095_REV [cytosol] -> 17beta-estradiol-3,4-quinone [cytosol] + GSH [cytosol]
   Genes: GSTM2

279. (reversible) (No13)
   2.8935e-08 prot_P08263 [extracellular] + pmet_HMR_2095_REV [cytosol] -> 17beta-estradiol-3,4-quinone [cytosol] + GSH [cytosol]
   Genes: GSTA1

280. (reversible) (No14)
   2.8935e-08 prot_P09210 [extracellular] + pmet_HMR_2095_REV [cytosol] -> 17beta-estradiol-3,4-quinone [cytosol] + GSH [cytosol]
   Genes: GSTA2

281. (No2)
   2.0276e-07 prot_Q9H4Y5 [extracellular] + pmet_HMR_2095 [cytosol] -> 4-hydroxy-17beta-estradiol-2-S-glutathione [cytosol]
   Genes: GSTO2

282. (No3)
   2.0276e-07 prot_Q99735 [extracellular] + pmet_HMR_2095 [cytosol] -> 4-hydroxy-17beta-estradiol-2-S-glutathione [cytosol]
   Genes: MGST2

283. (No4)
   2.0276e-07 prot_O43708 [extracellular] + pmet_HMR_2095 [cytosol] -> 4-hydroxy-17beta-estradiol-2-S-glutathione [cytosol]
   Genes: GSTZ1

284. (No5)
   2.0276e-07 prot_P09488 [extracellular] + pmet_HMR_2095 [cytosol] -> 4-hydroxy-17beta-estradiol-2-S-glutathione [cytosol]
   Genes: GSTM1

285. (No6)
   2.0276e-07 prot_P21266 [extracellular] + pmet_HMR_2095 [cytosol] -> 4-hydroxy-17beta-estradiol-2-S-glutathione [cytosol]
   Genes: GSTM3

286. (No7)
   2.0276e-07 prot_O14880 [extracellular] + pmet_HMR_2095 [cytosol] -> 4-hydroxy-17beta-estradiol-2-S-glutathione [cytosol]
   Genes: MGST3

287. (No8)
   2.0276e-07 prot_P78417 [extracellular] + pmet_HMR_2095 [cytosol] -> 4-hydroxy-17beta-estradiol-2-S-glutathione [cytosol]
   Genes: GSTO1

288. (No9)
   2.0276e-07 prot_Q03013 [extracellular] + pmet_HMR_2095 [cytosol] -> 4-hydroxy-17beta-estradiol-2-S-glutathione [cytosol]
   Genes: GSTM4

289. (No10)
   2.0276e-07 prot_O15217 [extracellular] + pmet_HMR_2095 [cytosol] -> 4-hydroxy-17beta-estradiol-2-S-glutathione [cytosol]
   Genes: GSTA4

290. (No11)
   2.0276e-07 prot_Q9Y2Q3 [extracellular] + pmet_HMR_2095 [cytosol] -> 4-hydroxy-17beta-estradiol-2-S-glutathione [cytosol]
   Genes: GSTK1

291. (No12)
   2.0276e-07 prot_P28161 [extracellular] + pmet_HMR_2095 [cytosol] -> 4-hydroxy-17beta-estradiol-2-S-glutathione [cytosol]
   Genes: GSTM2

292. (No13)
   2.0276e-07 prot_P08263 [extracellular] + pmet_HMR_2095 [cytosol] -> 4-hydroxy-17beta-estradiol-2-S-glutathione [cytosol]
   Genes: GSTA1

293. (No14)
   2.0276e-07 prot_P09210 [extracellular] + pmet_HMR_2095 [cytosol] -> 4-hydroxy-17beta-estradiol-2-S-glutathione [cytosol]
   Genes: GSTA2

294. (No2)
   2.8935e-08 prot_Q9H4Y5 [extracellular] + pmet_HMR_2072 [cytosol] -> estrone-2,3-quinone [cytosol] + GSH [cytosol]
   Genes: GSTO2

295. (No3)
   2.8935e-08 prot_Q99735 [extracellular] + pmet_HMR_2072 [cytosol] -> estrone-2,3-quinone [cytosol] + GSH [cytosol]
   Genes: MGST2

296. (No4)
   2.8935e-08 prot_O43708 [extracellular] + pmet_HMR_2072 [cytosol] -> estrone-2,3-quinone [cytosol] + GSH [cytosol]
   Genes: GSTZ1

297. (No5)
   2.8935e-08 prot_P09488 [extracellular] + pmet_HMR_2072 [cytosol] -> estrone-2,3-quinone [cytosol] + GSH [cytosol]
   Genes: GSTM1

298. (No6)
   2.8935e-08 prot_P21266 [extracellular] + pmet_HMR_2072 [cytosol] -> estrone-2,3-quinone [cytosol] + GSH [cytosol]
   Genes: GSTM3

299. (No7)
   2.8935e-08 prot_O14880 [extracellular] + pmet_HMR_2072 [cytosol] -> estrone-2,3-quinone [cytosol] + GSH [cytosol]
   Genes: MGST3

300. (No8)
   2.8935e-08 prot_P78417 [extracellular] + pmet_HMR_2072 [cytosol] -> estrone-2,3-quinone [cytosol] + GSH [cytosol]
   Genes: GSTO1

301. (No9)
   2.8935e-08 prot_Q03013 [extracellular] + pmet_HMR_2072 [cytosol] -> estrone-2,3-quinone [cytosol] + GSH [cytosol]
   Genes: GSTM4

302. (No10)
   2.8935e-08 prot_O15217 [extracellular] + pmet_HMR_2072 [cytosol] -> estrone-2,3-quinone [cytosol] + GSH [cytosol]
   Genes: GSTA4

303. (No11)
   2.8935e-08 prot_Q9Y2Q3 [extracellular] + pmet_HMR_2072 [cytosol] -> estrone-2,3-quinone [cytosol] + GSH [cytosol]
   Genes: GSTK1

304. (No12)
   2.8935e-08 prot_P28161 [extracellular] + pmet_HMR_2072 [cytosol] -> estrone-2,3-quinone [cytosol] + GSH [cytosol]
   Genes: GSTM2

305. (No13)
   2.8935e-08 prot_P08263 [extracellular] + pmet_HMR_2072 [cytosol] -> estrone-2,3-quinone [cytosol] + GSH [cytosol]
   Genes: GSTA1

306. (No14)
   2.8935e-08 prot_P09210 [extracellular] + pmet_HMR_2072 [cytosol] -> estrone-2,3-quinone [cytosol] + GSH [cytosol]
   Genes: GSTA2

307. (reversible) (No2)
   2.0276e-07 prot_Q9H4Y5 [extracellular] + pmet_HMR_2072_REV [cytosol] -> 2-hydroxyestrone-4-S-glutathione [cytosol]
   Genes: GSTO2

308. (reversible) (No3)
   2.0276e-07 prot_Q99735 [extracellular] + pmet_HMR_2072_REV [cytosol] -> 2-hydroxyestrone-4-S-glutathione [cytosol]
   Genes: MGST2

309. (reversible) (No4)
   2.0276e-07 prot_O43708 [extracellular] + pmet_HMR_2072_REV [cytosol] -> 2-hydroxyestrone-4-S-glutathione [cytosol]
   Genes: GSTZ1

310. (reversible) (No5)
   2.0276e-07 prot_P09488 [extracellular] + pmet_HMR_2072_REV [cytosol] -> 2-hydroxyestrone-4-S-glutathione [cytosol]
   Genes: GSTM1

311. (reversible) (No6)
   2.0276e-07 prot_P21266 [extracellular] + pmet_HMR_2072_REV [cytosol] -> 2-hydroxyestrone-4-S-glutathione [cytosol]
   Genes: GSTM3

312. (reversible) (No7)
   2.0276e-07 prot_O14880 [extracellular] + pmet_HMR_2072_REV [cytosol] -> 2-hydroxyestrone-4-S-glutathione [cytosol]
   Genes: MGST3

313. (reversible) (No8)
   2.0276e-07 prot_P78417 [extracellular] + pmet_HMR_2072_REV [cytosol] -> 2-hydroxyestrone-4-S-glutathione [cytosol]
   Genes: GSTO1

314. (reversible) (No9)
   2.0276e-07 prot_Q03013 [extracellular] + pmet_HMR_2072_REV [cytosol] -> 2-hydroxyestrone-4-S-glutathione [cytosol]
   Genes: GSTM4

315. (reversible) (No10)
   2.0276e-07 prot_O15217 [extracellular] + pmet_HMR_2072_REV [cytosol] -> 2-hydroxyestrone-4-S-glutathione [cytosol]
   Genes: GSTA4

316. (reversible) (No11)
   2.0276e-07 prot_Q9Y2Q3 [extracellular] + pmet_HMR_2072_REV [cytosol] -> 2-hydroxyestrone-4-S-glutathione [cytosol]
   Genes: GSTK1

317. (reversible) (No12)
   2.0276e-07 prot_P28161 [extracellular] + pmet_HMR_2072_REV [cytosol] -> 2-hydroxyestrone-4-S-glutathione [cytosol]
   Genes: GSTM2

318. (reversible) (No13)
   2.0276e-07 prot_P08263 [extracellular] + pmet_HMR_2072_REV [cytosol] -> 2-hydroxyestrone-4-S-glutathione [cytosol]
   Genes: GSTA1

319. (reversible) (No14)
   2.0276e-07 prot_P09210 [extracellular] + pmet_HMR_2072_REV [cytosol] -> 2-hydroxyestrone-4-S-glutathione [cytosol]
   Genes: GSTA2

320. (No2)
   2.8935e-08 prot_Q9H4Y5 [extracellular] + pmet_HMR_2068 [cytosol] -> estrone-2,3-quinone [cytosol] + GSH [cytosol]
   Genes: GSTO2

321. (No3)
   2.8935e-08 prot_Q99735 [extracellular] + pmet_HMR_2068 [cytosol] -> estrone-2,3-quinone [cytosol] + GSH [cytosol]
   Genes: MGST2

322. (No4)
   2.8935e-08 prot_O43708 [extracellular] + pmet_HMR_2068 [cytosol] -> estrone-2,3-quinone [cytosol] + GSH [cytosol]
   Genes: GSTZ1

323. (No5)
   2.8935e-08 prot_P09488 [extracellular] + pmet_HMR_2068 [cytosol] -> estrone-2,3-quinone [cytosol] + GSH [cytosol]
   Genes: GSTM1

324. (No6)
   2.8935e-08 prot_P21266 [extracellular] + pmet_HMR_2068 [cytosol] -> estrone-2,3-quinone [cytosol] + GSH [cytosol]
   Genes: GSTM3

325. (No7)
   2.8935e-08 prot_O14880 [extracellular] + pmet_HMR_2068 [cytosol] -> estrone-2,3-quinone [cytosol] + GSH [cytosol]
   Genes: MGST3

326. (No8)
   2.8935e-08 prot_P78417 [extracellular] + pmet_HMR_2068 [cytosol] -> estrone-2,3-quinone [cytosol] + GSH [cytosol]
   Genes: GSTO1

327. (No9)
   2.8935e-08 prot_Q03013 [extracellular] + pmet_HMR_2068 [cytosol] -> estrone-2,3-quinone [cytosol] + GSH [cytosol]
   Genes: GSTM4

328. (No10)
   2.8935e-08 prot_O15217 [extracellular] + pmet_HMR_2068 [cytosol] -> estrone-2,3-quinone [cytosol] + GSH [cytosol]
   Genes: GSTA4

329. (No11)
   2.8935e-08 prot_Q9Y2Q3 [extracellular] + pmet_HMR_2068 [cytosol] -> estrone-2,3-quinone [cytosol] + GSH [cytosol]
   Genes: GSTK1

330. (No12)
   2.8935e-08 prot_P28161 [extracellular] + pmet_HMR_2068 [cytosol] -> estrone-2,3-quinone [cytosol] + GSH [cytosol]
   Genes: GSTM2

331. (No13)
   2.8935e-08 prot_P08263 [extracellular] + pmet_HMR_2068 [cytosol] -> estrone-2,3-quinone [cytosol] + GSH [cytosol]
   Genes: GSTA1

332. (No14)
   2.8935e-08 prot_P09210 [extracellular] + pmet_HMR_2068 [cytosol] -> estrone-2,3-quinone [cytosol] + GSH [cytosol]
   Genes: GSTA2

333. (arm)
   2-hydroxyestrone-1-S-glutathione -> pmet_HMR_2069  (mitochondria)
   Genes: MGST1 or GSTO2 or MGST2 or GSTZ1 or GSTM1 or GSTM3 or MGST3 or GSTO1 or GSTM4 or GSTA4 or GSTT1 or GSTK1 or GSTM2 or GSTA1 or GSTA2

334. (No1)
   2.8935e-08 prot_P10620 [extracellular] + pmet_HMR_2069 [mitochondria] -> estrone-2,3-quinone [mitochondria] + GSH [mitochondria]
   Genes: MGST1

335. (reversible) (arm)
   estrone-2,3-quinone + GSH -> pmet_HMR_2069_REV  (mitochondria)
   Genes: MGST1 or GSTO2 or MGST2 or GSTZ1 or GSTM1 or GSTM3 or MGST3 or GSTO1 or GSTM4 or GSTA4 or GSTT1 or GSTK1 or GSTM2 or GSTA1 or GSTA2

336. (reversible) (No1)
   2.0276e-07 prot_P10620 [extracellular] + pmet_HMR_2069_REV [mitochondria] -> 2-hydroxyestrone-1-S-glutathione [mitochondria]
   Genes: MGST1

337. (reversible) (No2)
   2.0276e-07 prot_Q9H4Y5 [extracellular] + pmet_HMR_2069_REV [mitochondria] -> 2-hydroxyestrone-1-S-glutathione [mitochondria]
   Genes: GSTO2

338. (reversible) (No3)
   2.0276e-07 prot_Q99735 [extracellular] + pmet_HMR_2069_REV [mitochondria] -> 2-hydroxyestrone-1-S-glutathione [mitochondria]
   Genes: MGST2

339. (reversible) (No4)
   2.0276e-07 prot_O43708 [extracellular] + pmet_HMR_2069_REV [mitochondria] -> 2-hydroxyestrone-1-S-glutathione [mitochondria]
   Genes: GSTZ1

340. (reversible) (No5)
   2.0276e-07 prot_P09488 [extracellular] + pmet_HMR_2069_REV [mitochondria] -> 2-hydroxyestrone-1-S-glutathione [mitochondria]
   Genes: GSTM1

341. (reversible) (No6)
   2.0276e-07 prot_P21266 [extracellular] + pmet_HMR_2069_REV [mitochondria] -> 2-hydroxyestrone-1-S-glutathione [mitochondria]
   Genes: GSTM3

342. (reversible) (No7)
   2.0276e-07 prot_O14880 [extracellular] + pmet_HMR_2069_REV [mitochondria] -> 2-hydroxyestrone-1-S-glutathione [mitochondria]
   Genes: MGST3

343. (reversible) (No8)
   2.0276e-07 prot_P78417 [extracellular] + pmet_HMR_2069_REV [mitochondria] -> 2-hydroxyestrone-1-S-glutathione [mitochondria]
   Genes: GSTO1

344. (reversible) (No9)
   2.0276e-07 prot_Q03013 [extracellular] + pmet_HMR_2069_REV [mitochondria] -> 2-hydroxyestrone-1-S-glutathione [mitochondria]
   Genes: GSTM4

345. (reversible) (No10)
   2.0276e-07 prot_O15217 [extracellular] + pmet_HMR_2069_REV [mitochondria] -> 2-hydroxyestrone-1-S-glutathione [mitochondria]
   Genes: GSTA4

346. (reversible) (No11)
   2.0276e-07 prot_Q9Y2Q3 [extracellular] + pmet_HMR_2069_REV [mitochondria] -> 2-hydroxyestrone-1-S-glutathione [mitochondria]
   Genes: GSTK1

347. (reversible) (No12)
   2.0276e-07 prot_P28161 [extracellular] + pmet_HMR_2069_REV [mitochondria] -> 2-hydroxyestrone-1-S-glutathione [mitochondria]
   Genes: GSTM2

348. (reversible) (No13)
   2.0276e-07 prot_P08263 [extracellular] + pmet_HMR_2069_REV [mitochondria] -> 2-hydroxyestrone-1-S-glutathione [mitochondria]
   Genes: GSTA1

349. (reversible) (No14)
   2.0276e-07 prot_P09210 [extracellular] + pmet_HMR_2069_REV [mitochondria] -> 2-hydroxyestrone-1-S-glutathione [mitochondria]
   Genes: GSTA2

350. (reversible) (arm)
   estrone-2,3-quinone + GSH -> pmet_HMR_2073_REV  (mitochondria)
   Genes: MGST1 or GSTO2 or MGST2 or GSTZ1 or GSTM1 or GSTM3 or MGST3 or GSTO1 or GSTM4 or GSTA4 or GSTT1 or GSTK1 or GSTM2 or GSTA1 or GSTA2

351. (reversible) (No1)
   2.0276e-07 prot_P10620 [extracellular] + pmet_HMR_2073_REV [mitochondria] -> 2-hydroxyestrone-4-S-glutathione [mitochondria]
   Genes: MGST1

352. (arm)
   2-hydroxyestrone-4-S-glutathione -> pmet_HMR_2073  (mitochondria)
   Genes: MGST1 or GSTO2 or MGST2 or GSTZ1 or GSTM1 or GSTM3 or MGST3 or GSTO1 or GSTM4 or GSTA4 or GSTT1 or GSTK1 or GSTM2 or GSTA1 or GSTA2

353. (No1)
   2.8935e-08 prot_P10620 [extracellular] + pmet_HMR_2073 [mitochondria] -> estrone-2,3-quinone [mitochondria] + GSH [mitochondria]
   Genes: MGST1

354. (arm)
   17beta-estradiol-3,4-quinone + GSH -> pmet_HMR_2096  (mitochondria)
   Genes: MGST1 or GSTO2 or MGST2 or GSTZ1 or GSTM1 or GSTM3 or MGST3 or GSTO1 or GSTM4 or GSTA4 or GSTT1 or GSTK1 or GSTM2 or GSTA1 or GSTA2

355. (No1)
   2.0276e-07 prot_P10620 [extracellular] + pmet_HMR_2096 [mitochondria] -> 4-hydroxy-17beta-estradiol-2-S-glutathione [mitochondria]
   Genes: MGST1

356. (reversible) (arm)
   4-hydroxy-17beta-estradiol-2-S-glutathione -> pmet_HMR_2096_REV  (mitochondria)
   Genes: MGST1 or GSTO2 or MGST2 or GSTZ1 or GSTM1 or GSTM3 or MGST3 or GSTO1 or GSTM4 or GSTA4 or GSTT1 or GSTK1 or GSTM2 or GSTA1 or GSTA2

357. (reversible) (No1)
   2.8935e-08 prot_P10620 [extracellular] + pmet_HMR_2096_REV [mitochondria] -> 17beta-estradiol-3,4-quinone [mitochondria] + GSH [mitochondria]
   Genes: MGST1

358. (arm)
   17beta-estradiol-2,3-quinone + GSH -> pmet_HMR_2107  (mitochondria)
   Genes: MGST1 or GSTO2 or MGST2 or GSTZ1 or GSTM1 or GSTM3 or MGST3 or GSTO1 or GSTM4 or GSTA4 or GSTT1 or GSTK1 or GSTM2 or GSTA1 or GSTA2

359. (No1)
   2.0276e-07 prot_P10620 [extracellular] + pmet_HMR_2107 [mitochondria] -> 2-hydroxy-17beta-estradiol-4-S-glutathione [mitochondria]
   Genes: MGST1

360. (reversible) (arm)
   2-hydroxy-17beta-estradiol-4-S-glutathione -> pmet_HMR_2107_REV  (mitochondria)
   Genes: MGST1 or GSTO2 or MGST2 or GSTZ1 or GSTM1 or GSTM3 or MGST3 or GSTO1 or GSTM4 or GSTA4 or GSTT1 or GSTK1 or GSTM2 or GSTA1 or GSTA2

361. (reversible) (No1)
   2.8935e-08 prot_P10620 [extracellular] + pmet_HMR_2107_REV [mitochondria] -> 17beta-estradiol-2,3-quinone [mitochondria] + GSH [mitochondria]
   Genes: MGST1

362. (arm)
   17beta-estradiol-2,3-quinone + GSH -> pmet_HMR_2111  (mitochondria)
   Genes: MGST1 or GSTO2 or MGST2 or GSTZ1 or GSTM1 or GSTM3 or MGST3 or GSTO1 or GSTM4 or GSTA4 or GSTT1 or GSTK1 or GSTM2 or GSTA1 or GSTA2

363. (No1)
   2.0276e-07 prot_P10620 [extracellular] + pmet_HMR_2111 [mitochondria] -> 2-hydroxy-17beta-estradiol-1-S-glutathione [mitochondria]
   Genes: MGST1

364. (reversible) (arm)
   2-hydroxy-17beta-estradiol-1-S-glutathione -> pmet_HMR_2111_REV  (mitochondria)
   Genes: MGST1 or GSTO2 or MGST2 or GSTZ1 or GSTM1 or GSTM3 or MGST3 or GSTO1 or GSTM4 or GSTA4 or GSTT1 or GSTK1 or GSTM2 or GSTA1 or GSTA2

365. (reversible) (No1)
   2.8935e-08 prot_P10620 [extracellular] + pmet_HMR_2111_REV [mitochondria] -> 17beta-estradiol-2,3-quinone [mitochondria] + GSH [mitochondria]
   Genes: MGST1

366. (reversible) (arm)
   estrone-3,4-quinone + GSH -> pmet_HMR_2084_REV  (mitochondria)
   Genes: MGST1 or GSTO2 or MGST2 or GSTZ1 or GSTM1 or GSTM3 or MGST3 or GSTO1 or GSTM4 or GSTA4 or GSTT1 or GSTK1 or GSTM2 or GSTA1 or GSTA2

367. (reversible) (No1)
   2.0276e-07 prot_P10620 [extracellular] + pmet_HMR_2084_REV [mitochondria] -> 4-hydroxyestrone-2-S-glutathione [mitochondria]
   Genes: MGST1

368. (arm)
   4-hydroxyestrone-2-S-glutathione -> pmet_HMR_2084  (mitochondria)
   Genes: MGST1 or GSTO2 or MGST2 or GSTZ1 or GSTM1 or GSTM3 or MGST3 or GSTO1 or GSTM4 or GSTA4 or GSTT1 or GSTK1 or GSTM2 or GSTA1 or GSTA2

369. (No1)
   2.8935e-08 prot_P10620 [extracellular] + pmet_HMR_2084 [mitochondria] -> estrone-3,4-quinone [mitochondria] + GSH [mitochondria]
   Genes: MGST1

370. (No2)
   2.8935e-08 prot_Q9H4Y5 [extracellular] + pmet_HMR_2084 [mitochondria] -> estrone-3,4-quinone [mitochondria] + GSH [mitochondria]
   Genes: GSTO2

371. (No3)
   2.8935e-08 prot_Q99735 [extracellular] + pmet_HMR_2084 [mitochondria] -> estrone-3,4-quinone [mitochondria] + GSH [mitochondria]
   Genes: MGST2

372. (No4)
   2.8935e-08 prot_O43708 [extracellular] + pmet_HMR_2084 [mitochondria] -> estrone-3,4-quinone [mitochondria] + GSH [mitochondria]
   Genes: GSTZ1

373. (No5)
   2.8935e-08 prot_P09488 [extracellular] + pmet_HMR_2084 [mitochondria] -> estrone-3,4-quinone [mitochondria] + GSH [mitochondria]
   Genes: GSTM1

374. (No6)
   2.8935e-08 prot_P21266 [extracellular] + pmet_HMR_2084 [mitochondria] -> estrone-3,4-quinone [mitochondria] + GSH [mitochondria]
   Genes: GSTM3

375. (No7)
   2.8935e-08 prot_O14880 [extracellular] + pmet_HMR_2084 [mitochondria] -> estrone-3,4-quinone [mitochondria] + GSH [mitochondria]
   Genes: MGST3

376. (No8)
   2.8935e-08 prot_P78417 [extracellular] + pmet_HMR_2084 [mitochondria] -> estrone-3,4-quinone [mitochondria] + GSH [mitochondria]
   Genes: GSTO1

377. (No9)
   2.8935e-08 prot_Q03013 [extracellular] + pmet_HMR_2084 [mitochondria] -> estrone-3,4-quinone [mitochondria] + GSH [mitochondria]
   Genes: GSTM4

378. (No10)
   2.8935e-08 prot_O15217 [extracellular] + pmet_HMR_2084 [mitochondria] -> estrone-3,4-quinone [mitochondria] + GSH [mitochondria]
   Genes: GSTA4

379. (No11)
   2.8935e-08 prot_Q9Y2Q3 [extracellular] + pmet_HMR_2084 [mitochondria] -> estrone-3,4-quinone [mitochondria] + GSH [mitochondria]
   Genes: GSTK1

380. (No12)
   2.8935e-08 prot_P28161 [extracellular] + pmet_HMR_2084 [mitochondria] -> estrone-3,4-quinone [mitochondria] + GSH [mitochondria]
   Genes: GSTM2

381. (No13)
   2.8935e-08 prot_P08263 [extracellular] + pmet_HMR_2084 [mitochondria] -> estrone-3,4-quinone [mitochondria] + GSH [mitochondria]
   Genes: GSTA1

382. (No14)
   2.8935e-08 prot_P09210 [extracellular] + pmet_HMR_2084 [mitochondria] -> estrone-3,4-quinone [mitochondria] + GSH [mitochondria]
   Genes: GSTA2

383. (reversible) (No2)
   2.0276e-07 prot_Q9H4Y5 [extracellular] + pmet_HMR_2084_REV [mitochondria] -> 4-hydroxyestrone-2-S-glutathione [mitochondria]
   Genes: GSTO2

384. (reversible) (No3)
   2.0276e-07 prot_Q99735 [extracellular] + pmet_HMR_2084_REV [mitochondria] -> 4-hydroxyestrone-2-S-glutathione [mitochondria]
   Genes: MGST2

385. (reversible) (No4)
   2.0276e-07 prot_O43708 [extracellular] + pmet_HMR_2084_REV [mitochondria] -> 4-hydroxyestrone-2-S-glutathione [mitochondria]
   Genes: GSTZ1

386. (reversible) (No5)
   2.0276e-07 prot_P09488 [extracellular] + pmet_HMR_2084_REV [mitochondria] -> 4-hydroxyestrone-2-S-glutathione [mitochondria]
   Genes: GSTM1

387. (reversible) (No6)
   2.0276e-07 prot_P21266 [extracellular] + pmet_HMR_2084_REV [mitochondria] -> 4-hydroxyestrone-2-S-glutathione [mitochondria]
   Genes: GSTM3

388. (reversible) (No7)
   2.0276e-07 prot_O14880 [extracellular] + pmet_HMR_2084_REV [mitochondria] -> 4-hydroxyestrone-2-S-glutathione [mitochondria]
   Genes: MGST3

389. (reversible) (No8)
   2.0276e-07 prot_P78417 [extracellular] + pmet_HMR_2084_REV [mitochondria] -> 4-hydroxyestrone-2-S-glutathione [mitochondria]
   Genes: GSTO1

390. (reversible) (No9)
   2.0276e-07 prot_Q03013 [extracellular] + pmet_HMR_2084_REV [mitochondria] -> 4-hydroxyestrone-2-S-glutathione [mitochondria]
   Genes: GSTM4

391. (reversible) (No10)
   2.0276e-07 prot_O15217 [extracellular] + pmet_HMR_2084_REV [mitochondria] -> 4-hydroxyestrone-2-S-glutathione [mitochondria]
   Genes: GSTA4

392. (reversible) (No11)
   2.0276e-07 prot_Q9Y2Q3 [extracellular] + pmet_HMR_2084_REV [mitochondria] -> 4-hydroxyestrone-2-S-glutathione [mitochondria]
   Genes: GSTK1

393. (reversible) (No12)
   2.0276e-07 prot_P28161 [extracellular] + pmet_HMR_2084_REV [mitochondria] -> 4-hydroxyestrone-2-S-glutathione [mitochondria]
   Genes: GSTM2

394. (reversible) (No13)
   2.0276e-07 prot_P08263 [extracellular] + pmet_HMR_2084_REV [mitochondria] -> 4-hydroxyestrone-2-S-glutathione [mitochondria]
   Genes: GSTA1

395. (reversible) (No14)
   2.0276e-07 prot_P09210 [extracellular] + pmet_HMR_2084_REV [mitochondria] -> 4-hydroxyestrone-2-S-glutathione [mitochondria]
   Genes: GSTA2

396. (reversible) (No2)
   2.8935e-08 prot_Q9H4Y5 [extracellular] + pmet_HMR_2111_REV [mitochondria] -> 17beta-estradiol-2,3-quinone [mitochondria] + GSH [mitochondria]
   Genes: GSTO2

397. (reversible) (No3)
   2.8935e-08 prot_Q99735 [extracellular] + pmet_HMR_2111_REV [mitochondria] -> 17beta-estradiol-2,3-quinone [mitochondria] + GSH [mitochondria]
   Genes: MGST2

398. (reversible) (No4)
   2.8935e-08 prot_O43708 [extracellular] + pmet_HMR_2111_REV [mitochondria] -> 17beta-estradiol-2,3-quinone [mitochondria] + GSH [mitochondria]
   Genes: GSTZ1

399. (reversible) (No5)
   2.8935e-08 prot_P09488 [extracellular] + pmet_HMR_2111_REV [mitochondria] -> 17beta-estradiol-2,3-quinone [mitochondria] + GSH [mitochondria]
   Genes: GSTM1

400. (reversible) (No6)
   2.8935e-08 prot_P21266 [extracellular] + pmet_HMR_2111_REV [mitochondria] -> 17beta-estradiol-2,3-quinone [mitochondria] + GSH [mitochondria]
   Genes: GSTM3

401. (reversible) (No7)
   2.8935e-08 prot_O14880 [extracellular] + pmet_HMR_2111_REV [mitochondria] -> 17beta-estradiol-2,3-quinone [mitochondria] + GSH [mitochondria]
   Genes: MGST3

402. (reversible) (No8)
   2.8935e-08 prot_P78417 [extracellular] + pmet_HMR_2111_REV [mitochondria] -> 17beta-estradiol-2,3-quinone [mitochondria] + GSH [mitochondria]
   Genes: GSTO1

403. (reversible) (No9)
   2.8935e-08 prot_Q03013 [extracellular] + pmet_HMR_2111_REV [mitochondria] -> 17beta-estradiol-2,3-quinone [mitochondria] + GSH [mitochondria]
   Genes: GSTM4

404. (reversible) (No10)
   2.8935e-08 prot_O15217 [extracellular] + pmet_HMR_2111_REV [mitochondria] -> 17beta-estradiol-2,3-quinone [mitochondria] + GSH [mitochondria]
   Genes: GSTA4

405. (reversible) (No11)
   2.8935e-08 prot_Q9Y2Q3 [extracellular] + pmet_HMR_2111_REV [mitochondria] -> 17beta-estradiol-2,3-quinone [mitochondria] + GSH [mitochondria]
   Genes: GSTK1

406. (reversible) (No12)
   2.8935e-08 prot_P28161 [extracellular] + pmet_HMR_2111_REV [mitochondria] -> 17beta-estradiol-2,3-quinone [mitochondria] + GSH [mitochondria]
   Genes: GSTM2

407. (reversible) (No13)
   2.8935e-08 prot_P08263 [extracellular] + pmet_HMR_2111_REV [mitochondria] -> 17beta-estradiol-2,3-quinone [mitochondria] + GSH [mitochondria]
   Genes: GSTA1

408. (reversible) (No14)
   2.8935e-08 prot_P09210 [extracellular] + pmet_HMR_2111_REV [mitochondria] -> 17beta-estradiol-2,3-quinone [mitochondria] + GSH [mitochondria]
   Genes: GSTA2

409. (No2)
   2.0276e-07 prot_Q9H4Y5 [extracellular] + pmet_HMR_2111 [mitochondria] -> 2-hydroxy-17beta-estradiol-1-S-glutathione [mitochondria]
   Genes: GSTO2

410. (No3)
   2.0276e-07 prot_Q99735 [extracellular] + pmet_HMR_2111 [mitochondria] -> 2-hydroxy-17beta-estradiol-1-S-glutathione [mitochondria]
   Genes: MGST2

411. (No4)
   2.0276e-07 prot_O43708 [extracellular] + pmet_HMR_2111 [mitochondria] -> 2-hydroxy-17beta-estradiol-1-S-glutathione [mitochondria]
   Genes: GSTZ1

412. (No5)
   2.0276e-07 prot_P09488 [extracellular] + pmet_HMR_2111 [mitochondria] -> 2-hydroxy-17beta-estradiol-1-S-glutathione [mitochondria]
   Genes: GSTM1

413. (No6)
   2.0276e-07 prot_P21266 [extracellular] + pmet_HMR_2111 [mitochondria] -> 2-hydroxy-17beta-estradiol-1-S-glutathione [mitochondria]
   Genes: GSTM3

414. (No7)
   2.0276e-07 prot_O14880 [extracellular] + pmet_HMR_2111 [mitochondria] -> 2-hydroxy-17beta-estradiol-1-S-glutathione [mitochondria]
   Genes: MGST3

415. (No8)
   2.0276e-07 prot_P78417 [extracellular] + pmet_HMR_2111 [mitochondria] -> 2-hydroxy-17beta-estradiol-1-S-glutathione [mitochondria]
   Genes: GSTO1

416. (No9)
   2.0276e-07 prot_Q03013 [extracellular] + pmet_HMR_2111 [mitochondria] -> 2-hydroxy-17beta-estradiol-1-S-glutathione [mitochondria]
   Genes: GSTM4

417. (No10)
   2.0276e-07 prot_O15217 [extracellular] + pmet_HMR_2111 [mitochondria] -> 2-hydroxy-17beta-estradiol-1-S-glutathione [mitochondria]
   Genes: GSTA4

418. (No11)
   2.0276e-07 prot_Q9Y2Q3 [extracellular] + pmet_HMR_2111 [mitochondria] -> 2-hydroxy-17beta-estradiol-1-S-glutathione [mitochondria]
   Genes: GSTK1

419. (No12)
   2.0276e-07 prot_P28161 [extracellular] + pmet_HMR_2111 [mitochondria] -> 2-hydroxy-17beta-estradiol-1-S-glutathione [mitochondria]
   Genes: GSTM2

420. (No13)
   2.0276e-07 prot_P08263 [extracellular] + pmet_HMR_2111 [mitochondria] -> 2-hydroxy-17beta-estradiol-1-S-glutathione [mitochondria]
   Genes: GSTA1

421. (No14)
   2.0276e-07 prot_P09210 [extracellular] + pmet_HMR_2111 [mitochondria] -> 2-hydroxy-17beta-estradiol-1-S-glutathione [mitochondria]
   Genes: GSTA2

422. (reversible) (No2)
   2.8935e-08 prot_Q9H4Y5 [extracellular] + pmet_HMR_2107_REV [mitochondria] -> 17beta-estradiol-2,3-quinone [mitochondria] + GSH [mitochondria]
   Genes: GSTO2

423. (reversible) (No3)
   2.8935e-08 prot_Q99735 [extracellular] + pmet_HMR_2107_REV [mitochondria] -> 17beta-estradiol-2,3-quinone [mitochondria] + GSH [mitochondria]
   Genes: MGST2

424. (reversible) (No4)
   2.8935e-08 prot_O43708 [extracellular] + pmet_HMR_2107_REV [mitochondria] -> 17beta-estradiol-2,3-quinone [mitochondria] + GSH [mitochondria]
   Genes: GSTZ1

425. (reversible) (No5)
   2.8935e-08 prot_P09488 [extracellular] + pmet_HMR_2107_REV [mitochondria] -> 17beta-estradiol-2,3-quinone [mitochondria] + GSH [mitochondria]
   Genes: GSTM1

426. (reversible) (No6)
   2.8935e-08 prot_P21266 [extracellular] + pmet_HMR_2107_REV [mitochondria] -> 17beta-estradiol-2,3-quinone [mitochondria] + GSH [mitochondria]
   Genes: GSTM3

427. (reversible) (No7)
   2.8935e-08 prot_O14880 [extracellular] + pmet_HMR_2107_REV [mitochondria] -> 17beta-estradiol-2,3-quinone [mitochondria] + GSH [mitochondria]
   Genes: MGST3

428. (reversible) (No8)
   2.8935e-08 prot_P78417 [extracellular] + pmet_HMR_2107_REV [mitochondria] -> 17beta-estradiol-2,3-quinone [mitochondria] + GSH [mitochondria]
   Genes: GSTO1

429. (reversible) (No9)
   2.8935e-08 prot_Q03013 [extracellular] + pmet_HMR_2107_REV [mitochondria] -> 17beta-estradiol-2,3-quinone [mitochondria] + GSH [mitochondria]
   Genes: GSTM4

430. (reversible) (No10)
   2.8935e-08 prot_O15217 [extracellular] + pmet_HMR_2107_REV [mitochondria] -> 17beta-estradiol-2,3-quinone [mitochondria] + GSH [mitochondria]
   Genes: GSTA4

431. (reversible) (No11)
   2.8935e-08 prot_Q9Y2Q3 [extracellular] + pmet_HMR_2107_REV [mitochondria] -> 17beta-estradiol-2,3-quinone [mitochondria] + GSH [mitochondria]
   Genes: GSTK1

432. (reversible) (No12)
   2.8935e-08 prot_P28161 [extracellular] + pmet_HMR_2107_REV [mitochondria] -> 17beta-estradiol-2,3-quinone [mitochondria] + GSH [mitochondria]
   Genes: GSTM2

433. (reversible) (No13)
   2.8935e-08 prot_P08263 [extracellular] + pmet_HMR_2107_REV [mitochondria] -> 17beta-estradiol-2,3-quinone [mitochondria] + GSH [mitochondria]
   Genes: GSTA1

434. (reversible) (No14)
   2.8935e-08 prot_P09210 [extracellular] + pmet_HMR_2107_REV [mitochondria] -> 17beta-estradiol-2,3-quinone [mitochondria] + GSH [mitochondria]
   Genes: GSTA2

435. (No2)
   2.0276e-07 prot_Q9H4Y5 [extracellular] + pmet_HMR_2107 [mitochondria] -> 2-hydroxy-17beta-estradiol-4-S-glutathione [mitochondria]
   Genes: GSTO2

436. (No3)
   2.0276e-07 prot_Q99735 [extracellular] + pmet_HMR_2107 [mitochondria] -> 2-hydroxy-17beta-estradiol-4-S-glutathione [mitochondria]
   Genes: MGST2

437. (No4)
   2.0276e-07 prot_O43708 [extracellular] + pmet_HMR_2107 [mitochondria] -> 2-hydroxy-17beta-estradiol-4-S-glutathione [mitochondria]
   Genes: GSTZ1

438. (No5)
   2.0276e-07 prot_P09488 [extracellular] + pmet_HMR_2107 [mitochondria] -> 2-hydroxy-17beta-estradiol-4-S-glutathione [mitochondria]
   Genes: GSTM1

439. (No6)
   2.0276e-07 prot_P21266 [extracellular] + pmet_HMR_2107 [mitochondria] -> 2-hydroxy-17beta-estradiol-4-S-glutathione [mitochondria]
   Genes: GSTM3

440. (No7)
   2.0276e-07 prot_O14880 [extracellular] + pmet_HMR_2107 [mitochondria] -> 2-hydroxy-17beta-estradiol-4-S-glutathione [mitochondria]
   Genes: MGST3

441. (No8)
   2.0276e-07 prot_P78417 [extracellular] + pmet_HMR_2107 [mitochondria] -> 2-hydroxy-17beta-estradiol-4-S-glutathione [mitochondria]
   Genes: GSTO1

442. (No9)
   2.0276e-07 prot_Q03013 [extracellular] + pmet_HMR_2107 [mitochondria] -> 2-hydroxy-17beta-estradiol-4-S-glutathione [mitochondria]
   Genes: GSTM4

443. (No10)
   2.0276e-07 prot_O15217 [extracellular] + pmet_HMR_2107 [mitochondria] -> 2-hydroxy-17beta-estradiol-4-S-glutathione [mitochondria]
   Genes: GSTA4

444. (No11)
   2.0276e-07 prot_Q9Y2Q3 [extracellular] + pmet_HMR_2107 [mitochondria] -> 2-hydroxy-17beta-estradiol-4-S-glutathione [mitochondria]
   Genes: GSTK1

445. (No12)
   2.0276e-07 prot_P28161 [extracellular] + pmet_HMR_2107 [mitochondria] -> 2-hydroxy-17beta-estradiol-4-S-glutathione [mitochondria]
   Genes: GSTM2

446. (No13)
   2.0276e-07 prot_P08263 [extracellular] + pmet_HMR_2107 [mitochondria] -> 2-hydroxy-17beta-estradiol-4-S-glutathione [mitochondria]
   Genes: GSTA1

447. (No14)
   2.0276e-07 prot_P09210 [extracellular] + pmet_HMR_2107 [mitochondria] -> 2-hydroxy-17beta-estradiol-4-S-glutathione [mitochondria]
   Genes: GSTA2

448. (reversible) (No2)
   2.8935e-08 prot_Q9H4Y5 [extracellular] + pmet_HMR_2096_REV [mitochondria] -> 17beta-estradiol-3,4-quinone [mitochondria] + GSH [mitochondria]
   Genes: GSTO2

449. (reversible) (No3)
   2.8935e-08 prot_Q99735 [extracellular] + pmet_HMR_2096_REV [mitochondria] -> 17beta-estradiol-3,4-quinone [mitochondria] + GSH [mitochondria]
   Genes: MGST2

450. (reversible) (No4)
   2.8935e-08 prot_O43708 [extracellular] + pmet_HMR_2096_REV [mitochondria] -> 17beta-estradiol-3,4-quinone [mitochondria] + GSH [mitochondria]
   Genes: GSTZ1

451. (reversible) (No5)
   2.8935e-08 prot_P09488 [extracellular] + pmet_HMR_2096_REV [mitochondria] -> 17beta-estradiol-3,4-quinone [mitochondria] + GSH [mitochondria]
   Genes: GSTM1

452. (reversible) (No6)
   2.8935e-08 prot_P21266 [extracellular] + pmet_HMR_2096_REV [mitochondria] -> 17beta-estradiol-3,4-quinone [mitochondria] + GSH [mitochondria]
   Genes: GSTM3

453. (reversible) (No7)
   2.8935e-08 prot_O14880 [extracellular] + pmet_HMR_2096_REV [mitochondria] -> 17beta-estradiol-3,4-quinone [mitochondria] + GSH [mitochondria]
   Genes: MGST3

454. (reversible) (No8)
   2.8935e-08 prot_P78417 [extracellular] + pmet_HMR_2096_REV [mitochondria] -> 17beta-estradiol-3,4-quinone [mitochondria] + GSH [mitochondria]
   Genes: GSTO1

455. (reversible) (No9)
   2.8935e-08 prot_Q03013 [extracellular] + pmet_HMR_2096_REV [mitochondria] -> 17beta-estradiol-3,4-quinone [mitochondria] + GSH [mitochondria]
   Genes: GSTM4

456. (reversible) (No10)
   2.8935e-08 prot_O15217 [extracellular] + pmet_HMR_2096_REV [mitochondria] -> 17beta-estradiol-3,4-quinone [mitochondria] + GSH [mitochondria]
   Genes: GSTA4

457. (reversible) (No11)
   2.8935e-08 prot_Q9Y2Q3 [extracellular] + pmet_HMR_2096_REV [mitochondria] -> 17beta-estradiol-3,4-quinone [mitochondria] + GSH [mitochondria]
   Genes: GSTK1